Heme synthesis in Homo sapiens
Subsystem of GeneralModelUpdatedV2 (HelikarLab/COMO), a genome-scale metabolic model of Homo sapiens. It holds 19 reactions and 10 genes.

reaction | equation | compartment | EC | gene rule | PMID
5AOPtm: 5-Aminolevulinate Mitochondrial Transport | 5-Amino-4-Oxopentanoate [cytosol] ⇌ 5-Amino-4-Oxopentanoate [mitochondrion] | several | - | - | 10558864
FE3R2e: Fe3+ Reduction (Ascorbate) | L-Ascorbate + 2 Iron (Fe3+) → H+ + Dehydroascorbide + 2 Iron (Fe2+) | extracellular space | - | CYBRD1 | 11230685, 12755454
PPBNGS: Porphobilinogen Synthase | 2 5-Amino-4-Oxopentanoate → 2 H2O + H+ + Porphobilinogen | cytosol | 4.2.1.24 | ALAD | -
HMBS: Hydroxymethylbilane Synthase | H2O + 4 Porphobilinogen → 4 Ammonium + Hydroxymethylbilane | cytosol | 4.3.1.8 | HMBS | 2875434
UPP3S: Uroporphyrinogen-Iii Synthase | Hydroxymethylbilane → H2O + Uroporphyrinogen Iii | cytosol | 4.2.1.75 | UROS | 3174619
RE3637C | Uroporphyrinogen Iii → 6 H+ + Uroporphyrin I | cytosol | 6.2.1.3 | - | 11281297
UPPDC1: Uroporphyrinogen Decarboxylase (Uroporphyrinogen Iii) | 4 H+ + Uroporphyrinogen Iii → 4 CO2 + Coproporphyrinogen Iii | cytosol | 4.1.1.37 | UROD | 3015909
RE3052C | Coproporphyrinogen Iii → 6 H+ + Coproporphyrin Iii | cytosol | 1.1.1.184 | - | 11281297
CPPPGO: Coproporphyrinogen Oxidase (O2 Required) | Oxygen + 2 H+ + Coproporphyrinogen Iii → 2 H2O + 2 CO2 + Protoporphyrinogen Ix | cytosol | 1.3.3.3 | CPOX | 8407975
PPPG9tm: Protoporphyrinogen Ix Mitochondrial Transport | Protoporphyrinogen Ix [cytosol] ⇌ Protoporphyrinogen Ix [mitochondrion] | several | - | - | 14623258
PPPGOm: Protoporphyrinogen Oxidase, Mitochondrial | 3 Oxygen + 2 Protoporphyrinogen Ix → 6 H2O + 2 Protoporphyrin | mitochondrion | 1.3.3.4 | PPOX | 8771201
FCLTm: Ferrochelatase, Mitochondrial | Iron (Fe2+) + Protoporphyrin → 2 H+ + Protoheme | mitochondrion | 4.99.1.1 | FECH | 7983009
PPPGOc: Protoporphyrinogen Oxidase (Aerobic) | 1.5 Oxygen + Protoporphyrinogen Ix → 3 H2O + Protoporphyrin | cytosol | - | - | 21749716
FCLTc: Ferrochelatase, Cytosol | Iron (Fe2+) + Protoporphyrin → 2 H+ + Protoheme | cytosol | - | - | 21749716
HMR_4757: Protoporphyrinogen Oxidase | 3 Oxygen + Protoporphyrinogen Ix → 3 Hydrogen Peroxide + Protoporphyrin | cytosol | 1.3.3.4 | PPOX | -
HMR_4771: HMR 4771 | H2O + Uroporphyrinogeni ⇌ Hydroxymethylbilane | cytosol | - | - | -
HMR_4764: Bilirubin:NAD+ Oxidoreductase | H+ + NADH + Biliverdin → NAD+ + Bilirubin | cytosol | 1.3.1.24 | BLVRB or BLVRA | -
HMR_4772: Uroporphyrinogen Decarboxylase | 4 H+ + Uroporphyrinogeni → 4 CO2 + Coproporphyrinogen I | cytosol | 4.1.1.37 | UROD | 17360334
RE3051C: RE3051 | Coproporphyrinogen I ⇌ 6 H+ + Coproporphyrin I | cytosol | 1.1.1.184 | - | 11281297

Genes: FECH, CYBRD1, PPOX, CPOX, HMBS, ALAD, UROS, UROD, BLVRB, BLVRA